Organism: Rattus norvegicus
Category: Metabolic

## Description
A triglyceride (TG, triacylglycerol, TAG, or triacylglyceride) is an ester derived from glycerol and three fatty acids. Triglycerides are the main constituents of body fat in humans and other animals, as well as vegetable fat. They are also present in the blood to enable the bidirectional transference of adipose fat and blood glucose from the liver, and are a major component of human skin oils (Wikipedia). De novo biosynthesis of triglycerides is also known as the phosphatidic acid pathway, and it is mainly associated with the liver and adipose tissue. All membrane-localized enzymes are coloured dark green in the image. First, dihydroxyacetone phosphate (or glycerone phosphate) from glycolysis is used by the cytosolic enzyme glycerol-3-phosphate dehydrogenase [NAD(+)] to synthesize sn-glycerol 3-phosphate. Second, the mitochondrial outer membrane enzyme glycerol-3-phosphate acyltransferase esterifies an acyl-group to the sn-1 position of sn-glycerol 3-phosphate to form 1-acyl-sn-glycerol 3-phosphate (lysophosphatidic acid or LPA). The next three steps are localized to the endoplasmic reticulum membrane. The enzyme 1-acyl-sn-glycerol-3-phosphate acyltransferase converts LPA into phosphatidic acid (1,2-diacyl-sn-glycerol 3-phosphate) by esterifying an acyl-group to the sn-2 position of the glycerol backbone. Next, magnesium-dependent phosphatidate phosphatase catalyzes the conversion of phosphatidic acid into diacylglycerol. Last, the enzyme diacylglycerol O-acyltransferase synthesizes triacylglycerol from diacylglycerol and a fatty acyl-CoA.

## Proteins
Glycerol-3-phosphate dehydrogenase [NAD(+)] (Gpd1l, D3ZAP9); Glycerol-3-phosphate acyltransferase 2, mitochondrial (Gpat2, D3ZI76); 1-acylglycerol-3-phosphate O-acyltransferase 1; Lipin 2; Diacylglycerol O-acyltransferase 1 (Dgat1, Q9ERM3)

## Metabolites
Coenzyme A; DG(16:0/18:3(9Z,12Z,15Z)/0:0); Dihydroxyacetone phosphate; Eicosapentaenoyl-CoA; Glycerol 3-phosphate; Hydrogen Ion; LPA(16:0/0:0); NAD; NADH; PA(16:0/18:3(9Z,12Z,15Z)); Palmityl-CoA; Phosphate; TG(16:0/18:3(9Z,12Z,15Z)/20:5(5Z,8Z,11Z,14Z,17Z)); Water; alpha-Linolenoyl-CoA

## Reactions and transport
1. NADH + Dihydroxyacetone phosphate + Hydrogen Ion => NAD + Glycerol 3-phosphate; catalysed by Glycerol-3-phosphate dehydrogenase [NAD(+)], cytoplasmic (Gpd1l)
2. Palmityl-CoA + Glycerol 3-phosphate => Coenzyme A + LPA(16:0/0:0); catalysed by Glycerol-3-phosphate acyltransferase 2, mitochondrial (Gpat2)
3. Transport: LPA(16:0/0:0) [Mitochondrial Outer Membrane] => LPA(16:0/0:0) [Endoplasmic Reticulum Membrane]
4. alpha-Linolenoyl-CoA + LPA(16:0/0:0) => Coenzyme A + PA(16:0/18:3(9Z,12Z,15Z)); catalysed by 1-acylglycerol-3-phosphate O-acyltransferase 1
5. Water + PA(16:0/18:3(9Z,12Z,15Z)) => DG(16:0/18:3(9Z,12Z,15Z)/0:0) + Phosphate; catalysed by Lipin 2
6. DG(16:0/18:3(9Z,12Z,15Z)/0:0) + Eicosapentaenoyl-CoA => Coenzyme A + TG(16:0/18:3(9Z,12Z,15Z)/20:5(5Z,8Z,11Z,14Z,17Z)); catalysed by Diacylglycerol O-acyltransferase (Dgat1)

## Linked pathways
Glycolysis via Dihydroxyacetone phosphate

Pathway: De Novo Triacylglycerol Biosynthesis TG(16:0/18:3(9Z,12Z,15Z)/20:5(5Z,8Z,11Z,14Z,17Z)) (SMP0089304, PW090324)